One subsystem of AGORA2 Staphylococcus aureus M0531, a genome-scale metabolic model of Staphylococcus aureus M0531, version 2.01: 25 reactions and 27 genes.

reaction | equation | compartment | EC | gene rule | PMID
5-deoxyadenosine nuclosidase | 5-Deoxyadenosine + H2O -> 5-deoxyribose + Adenine | cytosol | - | - | -
acetylornithine transaminase | N(2)-acetyl-L-ornithine + 2-Oxoglutarate <-> 2-acetamido-5-oxopentanoate + L-glutamate | cytosol | 2.6.1.11 | 1158683.3.2345_7.peg | -
ornithine transacetylase | N(2)-acetyl-L-ornithine + L-glutamate <-> N-acetyl-L-glutamate(2-) + Ornithine | cytosol | 2.3.1.35 | 1158683.3.1483_17.peg | -
acetylglutamate kinase | N-acetyl-L-glutamate(2-) + ATP -> N-acetyl-L-gamma-glutamyl phosphate(3-) + ADP | cytosol | 2.7.2.8 | 1158683.3.2344_19_1.peg | -
ornithine cyclodeaminase | Ornithine -> Ammonium + L-proline | cytosol | 4.3.1.12 | 1158683.3.2275.peg | -
L-ProlineNADP+ 5-oxidoreductase | NADP+ + L-proline <-> 1-Pyrroline-5-carboxylate + 2 H+ + NADPH | cytosol | 1.5.1.2 | U1O_RS08970 | -
L-ProlineNAD+ 5-Oxidoreductase | NAD+ + L-proline -> 1-Pyrroline-5-carboxylate + 2 H+ + NADH | cytosol | 1.5.1.2, 1.5.99.8 | U1O_RS08970 | -
Proline Dehydrogenase | FAD + L-proline -> 1-Pyrroline-5-carboxylate + FADH2 + H+ | cytosol | 1.5.-.-, 1.5.99.8 | U1O_RS10205 | -
ornithine transaminase | 2-Oxoglutarate + Ornithine -> L-Glutamate 5-semialdehyde + L-glutamate | cytosol | 2.6.1.13 | U1O_RS15765 | -
Adenosylmethionine Decarboxylase | S-Adenosyl-L-methionine + H+ -> S-Adenosylmethioninamine + CO2 | cytosol | 4.1.1.50 | - | -
allophanate hydrolase | Allophanate + H2O + 3 H+ -> 2 CO2 + 2 Ammonium | cytosol | 3.5.1.54 | (U1O_RS09470 or U1O_RS05135) and (U1O_RS09475 or U1O_RS05130) | -
amidase | 4-Guanidinobutanamide + H2O -> 4-Guanidinobutanoate + Ammonium | cytosol | 3.5.1.4 | U1O_RS11590 | -
amidase | H2O + 2-Phenylacetamide -> Ammonium + phenylacetate | cytosol | 3.5.1.4 | U1O_RS11590 | -
amidase | Acetamide + H2O -> Acetate + Ammonium | cytosol | 3.5.1.4 | U1O_RS11590 | -
amidase | Acrylamide + H2O -> acrylate + Ammonium | cytosol | 3.5.1.4 | U1O_RS11590 | -
Arginine deiminase | L-arginine + H2O -> L-citrulline + Ammonium | cytosol | 3.5.3.6 | U1O_RS14590 | -
arginine decarboxylase | L-arginine + H+ -> agmatinium(2+) + CO2 | cytosol | 4.1.1.19 | U1O_RS17115 | -
agmatinase | agmatinium(2+) + H2O -> Putrescine + Urea | cytosol | 3.5.3.11 | - | -
urease | H2O + 2 H+ + Urea -> CO2 + 2 Ammonium | cytosol | 3.5.1.5 | (U1O_RS12890 and U1O_RS12885 and U1O_RS12880) or (U1O_RS12910 and U1O_RS12905 and U1O_RS12895 and U1O_RS12900) | -
Carbamate kinase | ATP + CO2 + Ammonium <-> ADP + Carbamoyl phosphate + 2 H+ | cytosol | 2.7.2.2 | U1O_RS14575 or U1O_RS06970 | -
L-Erythro-4-Hydroxyglutamate:2-Oxoglutarate Aminotransferase | 2-Oxoglutarate + erythro-4-hydroxy-L-glutamate(1-) -> 4-hydroxy-2-oxoglutarate(2-) + L-glutamate | cytosol | 2.6.1.1 | U1O_RS11205 or U1O_RS15380 | -
methylthioadenosine nucleosidase | 5-Methylthioadenosine + H2O -> 5-Methylthio-D-ribose + Adenine | cytosol | 3.2.2.16 | U1O_RS09430 and U1O_RS09430 | -
Nitric Oxide Synthase (Intermediate Forming) | L-arginine + H+ + NADPH + O2 -> H2O + NADP+ + N-(omega)-Hydroxyarginine | cytosol | 1.14.13.39 | U1O_RS11100 | -
N-(omega)-Hydroxyarginine,NADPH:oxygen oxidoreductase (nitric-oxide-forming) | NADPH + 2 N-(omega)-Hydroxyarginine + 2 O2 -> 2 L-citrulline + 2 H2O + H+ + NADP+ + 2 Nitric oxide | cytosol | 1.14.13.165 | U1O_RS11100 | -
Proline dehydrogenase (trans-4-Hydroxy-L-proline) | trans-4-hydroxy-L-proline + FAD <-> L-1-Pyrroline-3-hydroxy-5-carboxylate + FADH2 + H+ | cytosol | 1.5.99.8 | U1O_RS10205 | -

Subsystem: Arginine and proline metabolism